Synthesis and degradation of ketone bodies in Caulobacter segnis (strain ATCC 21756 / DSM 7131 / JCM 7823 / NBRC 15250 / LMG 17158 / TK0059)
Subsystem of Path2Models BMID000000141925, a genome-scale metabolic model of Caulobacter segnis (strain ATCC 21756 / DSM 7131 / JCM 7823 / NBRC 15250 / LMG 17158 / TK0059). It holds 4 reactions and 18 genes.
The model assigns no subsystems; reactions are grouped by the KEGG pathway of their KEGG reaction, so a group may be only a fragment of its pathway. Arrows are two-way because the pipeline did not curate directions.

1. (R)-3-Hydroxybutanoate:NAD+ oxidoreductase, EC 1.1.1.30
   (R)-3-hydroxybutanoate + NAD(+) ⇌ H(+) + NADH(2-) + acetoacetate  (intracellular)
   Genes: Cseg_0309 or MetaCyc_GHVG_316_MONOMER
   KEGG R01361

2. (S)-3-hydroxy-3-methylglutaryl-CoA acetoacetate-lyase (acetyl-CoA-forming), EC 4.1.3.4
   acetoacetate + acetyl-CoA(4-) ⇌ (3S)-3-hydroxy-3-methylglutaryl-CoA(5-)  (intracellular)
   Genes: Cseg_0532 or MetaCyc_GHVG_543_MONOMER
   KEGG R01360

3. succinyl-CoA:acetoacetate CoA-transferase, EC 2.8.3.5
   acetoacetate + succinyl-CoA(5-) ⇌ acetoacetyl-CoA(4-) + succinate(2-)  (intracellular)
   Genes: Cseg_2349 or Cseg_2350 or Cseg_3945 or Cseg_3946
   KEGG R00410

4. Acetyl-CoA:acetyl-CoA C-acetyltransferase, EC 2.3.1.16, 2.3.1.9
   CoA + acetoacetyl-CoA(4-) ⇌ 2 acetyl-CoA(4-)  (intracellular)
   Genes: Cseg_0072 or Cseg_0226 or Cseg_0389 or Cseg_0392 or Cseg_0849 or Cseg_1914 or Cseg_2255 or Cseg_2529 or Cseg_3393 or Cseg_3584
   KEGG R00238